Cardiolipin Biosynthesis CL(18:1(9Z)/20:5(5Z,8Z,11Z,14Z,17Z)/16:1(9Z)/14:0) (PW298807)

Organism: Mus musculus
Category: Metabolic
Propagated by homology from PW217436

Reactions among these elements:
1. Dihydroxyacetone phosphate + NADH => Glycerol 3-phosphate + NAD; catalysed by Glycerol-3-phosphate dehydrogenase [NAD(+)], cytoplasmic (Gpd1)
2. CDP-DG(18:1(9Z)/20:5(5Z,8Z,11Z,14Z,17Z)) + Glycerol 3-phosphate => PGP(18:1(9Z)/20:5(5Z,8Z,11Z,14Z,17Z)) + Cytidine monophosphate; catalysed by CDP-diacylglycerol--glycerol-3-phosphate 3-phosphatidyltransferase, mitochondrial
3. Oleoyl-CoA + Glycerol 3-phosphate => Coenzyme A + LysoPA(18:1(9Z)/0:0); catalysed by Glycerol-3-phosphate acyltransferase (Gpam), glycerol-3-phosphate acyltransferase
4. LysoPA(18:1(9Z)/0:0) + Eicosapentaenoyl-CoA => Coenzyme A + PA(18:1(9Z)/20:5(5Z,8Z,11Z,14Z,17Z)); catalysed by 1-Acyl-sn-glycerol-3-phosphate acyltransferase epsilon

Proteins:
Glycerol-3-phosphate dehydrogenase [NAD(+)], cytoplasmic (Gpd1, P13707); Glycerol-3-phosphate dehydrogenase [NAD(+)], cytoplasmic (Gpd1, Q5DTS5); 1-Acyl-sn-glycerol-3-phosphate acyltransferase epsilon (Agpat5, Q9D1E8); 1-acyl-sn-glycerol-3-phosphate acyltransferase epsilon (Agpat5, Q8CGN6); Phosphatidate cytidylyltransferase 2 (Cds2, Q99L43); Phosphatidate cytidylyltransferase 2 (Cds2, Q6NSU1); CDP-diacylglycerol--glycerol-3-phosphate 3-phosphatidyltransferase, mitochondrial (Pgs1, Q8BHF7); CDP-diacylglycerol--glycerol-3-phosphate 3-phosphatidyltransferase, mitochondrial (Pgs1, Q8R4R7); Phosphatidylglycerophosphatase and protein-tyrosine phosphatase 1 (Ptpmt1, Q66GT5); Phosphatidylglycerophosphatase and protein-tyrosine phosphatase 1 (Ptpmt1, Q9D622); Glycerol-3-phosphate acyltransferase; Cardiolipin synthase

Genes in the diagram:
Gpam, Crls1

Metabolites:
CDP-DG(16:1(9Z)/14:0); CDP-DG(18:1(9Z)/20:5(5Z,8Z,11Z,14Z,17Z)); Coenzyme A; Cytidine monophosphate; Cytidine triphosphate; Dihydroxyacetone phosphate; Eicosapentaenoyl-CoA; Glycerol 3-phosphate; Hydrogen Ion; LysoPA(18:1(9Z)/0:0); NAD; NADH; Oleoyl-CoA; PA(18:1(9Z)/20:5(5Z,8Z,11Z,14Z,17Z)); PG(16:0/16:0); PGP(18:1(9Z)/20:5(5Z,8Z,11Z,14Z,17Z)); Phosphate; Pyrophosphate; Water

Description:
Cardiolipin (CL) is an important component of the inner mitochondrial membrane where it constitutes about 20% of the total lipid composition. It is essential for the optimal function of numerous enzymes that are involved in mitochondrial energy metabolism (Wikipedia). Cardiolipin biosynthesis occurs mainly in the mitochondria, but there also exists an alternative synthesis route for CDP-diacylglycerol that takes place in the endoplasmic reticulum. This second route may supplement this pathway. All membrane-localized enzymes are coloured dark green in the image. First, dihydroxyacetone phosphate (or glycerone phosphate) from glycolysis is used by the cytosolic enzyme glycerol-3-phosphate dehydrogenase [NAD(+)] to synthesize sn-glycerol 3-phosphate. Second, the mitochondrial outer membrane enzyme glycerol-3-phosphate acyltransferase esterifies an acyl-group to the sn-1 position of sn-glycerol 3-phosphate to form 1-acyl-sn-glycerol 3-phosphate (lysophosphatidic acid or LPA). Third, the enzyme 1-acyl-sn-glycerol-3-phosphate acyltransferase converts LPA into phosphatidic acid (PA or 1,2-diacyl-sn-glycerol 3-phosphate) by esterifying an acyl-group to the sn-2 position of the glycerol backbone. PA is then transferred to the inner mitochondrial membrane to continue cardiolipin synthesis. Fourth, magnesium-dependent phosphatidate cytidylyltransferase catalyzes the conversion of PA into CDP-diacylglycerol. Fifth, CDP-diacylglycerol--glycerol-3-phosphate 3-phosphatidyltransferase synthesizes phosphatidylglycerophosphate (PGP). Sixth, phosphatidylglycerophosphatase and protein-tyrosine phosphatase dephosphorylates PGP to form phosphatidylglycerol (PG). Last, cardiolipin synthase catalyzes the synthesis of cardiolipin by transferring a phosphatidyl group from a second CDP-diacylglycerol to PG. It requires a divalent metal cation cofactor.